Terpenoid backbone biosynthesis in Yarrowia lipolytica
Subsystem of Genome-scale model of Yarrowia lipolytica W29 (yhong075-sketch/iyali26_gem), a genome-scale metabolic model of Yarrowia lipolytica. It holds 34 reactions and 9 genes.

1. cis-prenyltransferase step 01 (R217), EC 2.5.1.29, 2.5.1.-
   farnesyl diphosphate + isopentenyl diphosphate + 3 H+_p+1 → diphosphate + geranylgeranyl diphosphate  (lipid particle)
   Genes: YALI1_C26036g [YALI1C26036g] or YALI1_D21543g [YALI1D21543g]

2. cis-prenyltransferase step 02 (R218), EC 2.5.1.81, 2.5.1.-
   isopentenyl diphosphate + geranylgeranyl diphosphate → diphosphate + pentaprenyl diphosphate  (lipid particle)
   Genes: YALI1_C26036g [YALI1C26036g] or YALI1_D21543g [YALI1D21543g]
   MetaNetX MNXR174168

3. cis-prenyltransferase step 03 (R219), EC 2.5.1.-
   isopentenyl diphosphate + pentaprenyl diphosphate → diphosphate + hexaprenyl diphosphate  (lipid particle)
   Genes: YALI1_C26036g [YALI1C26036g] or YALI1_D21543g [YALI1D21543g]
   MetaNetX MNXR174168

4. cis-prenyltransferase step 04 (R220), EC 2.5.1.-
   isopentenyl diphosphate + hexaprenyl diphosphate → diphosphate + heptaprenyl diphosphate  (lipid particle)
   Genes: YALI1_C26036g [YALI1C26036g] or YALI1_D21543g [YALI1D21543g]
   MetaNetX MNXR174168

5. cis-prenyltransferase step 05 (R221), EC 2.5.1.-
   isopentenyl diphosphate + heptaprenyl diphosphate → diphosphate + octaprenyl diphosphate  (lipid particle)
   Genes: YALI1_C26036g [YALI1C26036g] or YALI1_D21543g [YALI1D21543g]
   MetaNetX MNXR174168

6. cis-prenyltransferase step 06 (R222), EC 2.5.1.85, 2.5.1.-
   isopentenyl diphosphate + octaprenyl diphosphate → diphosphate + nonaprenyl diphosphate  (lipid particle)
   Genes: YALI1_C26036g [YALI1C26036g] or YALI1_D21543g [YALI1D21543g]
   MetaNetX MNXR174168

7. cis-prenyltransferase step 07 (R223), EC 2.5.1.-
   isopentenyl diphosphate + nonaprenyl diphosphate → diphosphate + decaprenyl diphosphate  (lipid particle)
   Genes: YALI1_C26036g [YALI1C26036g] or YALI1_D21543g [YALI1D21543g]
   MetaNetX MNXR174168

8. cis-prenyltransferase step 08 (R224), EC 2.5.1.87, 2.5.1.-
   isopentenyl diphosphate + decaprenyl diphosphate → diphosphate + undecaprenyl diphosphate  (lipid particle)
   Genes: YALI1_C26036g [YALI1C26036g] or YALI1_D21543g [YALI1D21543g]
   MetaNetX MNXR174168

9. cis-prenyltransferase step 09 (R225), EC 2.5.1.87, 2.5.1.-
   isopentenyl diphosphate + undecaprenyl diphosphate → diphosphate + dodecaprenyl diphosphate  (lipid particle)
   Genes: YALI1_C26036g [YALI1C26036g] or YALI1_D21543g [YALI1D21543g]
   MetaNetX MNXR174168

10. cis-prenyltransferase step 10 (R226), EC 2.5.1.87, 2.5.1.-
   isopentenyl diphosphate + dodecaprenyl diphosphate → diphosphate + tridecaprenyl diphosphate  (lipid particle)
   Genes: YALI1_C26036g [YALI1C26036g] or YALI1_D21543g [YALI1D21543g]
   MetaNetX MNXR174168

11. cis-prenyltransferase step 11 (R227), EC 2.5.1.87, 2.5.1.-
   isopentenyl diphosphate + tridecaprenyl diphosphate → diphosphate + tetradecaprenyl diphosphate  (lipid particle)
   Genes: YALI1_C26036g [YALI1C26036g] or YALI1_D21543g [YALI1D21543g]
   MetaNetX MNXR174168

12. cis-prenyltransferase step 12 (R228), EC 2.5.1.87, 2.5.1.-
   isopentenyl diphosphate + tetradecaprenyl diphosphate → diphosphate + pentadecaprenyl diphosphate  (lipid particle)
   Genes: YALI1_C26036g [YALI1C26036g] or YALI1_D21543g [YALI1D21543g]
   MetaNetX MNXR174168

13. cis-prenyltransferase step 13 (R229), EC 2.5.1.87, 2.5.1.-
   isopentenyl diphosphate + pentadecaprenyl diphosphate → diphosphate + hexadecaprenyl diphosphate  (lipid particle)
   Genes: YALI1_C26036g [YALI1C26036g] or YALI1_D21543g [YALI1D21543g]
   MetaNetX MNXR174168

14. cis-prenyltransferase step 14 (R230), EC 2.5.1.87, 2.5.1.-
   isopentenyl diphosphate + hexadecaprenyl diphosphate ⇌ diphosphate + heptadecaprenyl diphosphate  (lipid particle)
   Genes: YALI1_C26036g [YALI1C26036g] or YALI1_D21543g [YALI1D21543g]
   MetaNetX MNXR174168

15. cis-prenyltransferase step 15 (R231), EC 2.5.1.87, 2.5.1.-
   isopentenyl diphosphate + heptadecaprenyl diphosphate ⇌ diphosphate + octadecaprenyl diphosphate  (lipid particle)
   Genes: YALI1_C26036g [YALI1C26036g] or YALI1_D21543g [YALI1D21543g]
   MetaNetX MNXR174168

16. cis-prenyltransferase step 16 (R232), EC 2.5.1.87, 2.5.1.-
   isopentenyl diphosphate + octadecaprenyl diphosphate → diphosphate + nonadecaprenyl diphosphate  (lipid particle)
   Genes: YALI1_C26036g [YALI1C26036g] or YALI1_D21543g [YALI1D21543g]
   MetaNetX MNXR174168

17. cis-prenyltransferase step 17 (R233), EC 2.5.1.87, 2.5.1.-
   isopentenyl diphosphate + nonadecaprenyl diphosphate → diphosphate + icosaprenyl diphosphate  (lipid particle)
   Genes: YALI1_C26036g [YALI1C26036g] or YALI1_D21543g [YALI1D21543g]
   MetaNetX MNXR174168

18. cis-prenyltransferase step 18 (R234), EC 2.5.1.87, 2.5.1.-
   isopentenyl diphosphate + icosaprenyl diphosphate → diphosphate + henicosaprenyl diphosphate  (lipid particle)
   Genes: YALI1_C26036g [YALI1C26036g] or YALI1_D21543g [YALI1D21543g]
   MetaNetX MNXR174168

19. cis-prenyltransferase step 19 (R235), EC 2.5.1.87, 2.5.1.-
   isopentenyl diphosphate + henicosaprenyl diphosphate → diphosphate + docosaprenyl diphosphate  (lipid particle)
   Genes: YALI1_C26036g [YALI1C26036g] or YALI1_D21543g [YALI1D21543g]
   MetaNetX MNXR174168

20. dimethylallyltranstransferase (R282), EC 2.5.1.1, 2.5.1.10
   isopentenyl diphosphate + prenyl diphosphate + 3 H+_p+1 → diphosphate + geranyl diphosphate  (cytoplasm)
   Genes: YALI1_E06759g [YALI1E06759g]
   MetaNetX MNXR137747

21. geranyltranstransferase (R322), EC 2.5.1.10, 2.5.1.1
   isopentenyl diphosphate + geranyl diphosphate → diphosphate + farnesyl diphosphate + 3 H+_p+1  (cytoplasm)
   Genes: YALI1_E06759g [YALI1E06759g]
   MetaNetX MNXR179148

22. farnesyltranstransferase (R295), EC 2.5.1.29
   isopentenyl diphosphate + farnesyl diphosphate + 3 H+_p+1 → diphosphate + geranylgeranyl diphosphate  (cytoplasm)
   Genes: YALI1_D21022g [YALI1D21022g]
   MetaNetX MNXR198304

23. geranylgeranyltranstransferase (R321), EC 2.5.1.-, 2.5.1.81
   isopentenyl diphosphate + geranylgeranyl diphosphate → diphosphate + pentaprenyl diphosphate  (cytoplasm)
   MetaNetX MNXR145010

24. hydroxymethylglutaryl CoA reductase (R410), EC 1.1.1.34
   2 H+_p+1 + 2 NADPH + 3-hydroxy-3-methylglutaryl-CoA → 2 NADP(+)_C21H28N7O17P3 + CoA + (R)-mevalonate  (cytoplasm)
   Genes: YALI1_E05731g [YALI1E05731g]
   Rhea 15989, 15990; KEGG R02082; MetaNetX MNXR145221

25. mevalonate kinase (atp) (R553), EC 2.7.1.36
   ATP + (R)-mevalonate → ADP + (R)-5-phosphomevalonic acid  (cytoplasm)
   Genes: YALI1_B21004g [YALI1B21004g]
   Rhea 17065, 17066; KEGG R02245; MetaNetX MNXR145601

26. phosphomevalonate kinase (R646), EC 2.7.4.2
   ATP + (R)-5-phosphomevalonic acid → ADP + (R)-5-diphosphomevalonic acid  (cytoplasm)
   Genes: COBRAProtein569 [YALI1E07506g]
   Rhea 16341, 16342; KEGG R03245; MetaNetX MNXR146087

27. mevalonate pyrophoshate decarboxylase (R557), EC 4.1.1.33
   ATP + (R)-5-diphosphomevalonic acid → phosphate + CO2 + ADP + isopentenyl diphosphate  (cytoplasm)
   Genes: YALI1_F08363g [YALI1F08363g]
   Rhea 23732, 23733; KEGG R01121; MetaNetX MNXR153392

28. isopentenyl-diphosphate D-isomerase (R495), EC 5.3.3.2
   isopentenyl diphosphate ⇌ prenyl diphosphate + 3 H+_p+1  (cytoplasm)
   Genes: YALI1_F06018g [YALI1F06018g]
   Rhea 23284, 23285; KEGG R01123; MetaNetX MNXR100796

29. (2E,6E)-farnesyl-diphosphate:isopentenyl-diphosphate cistransferase (adding 10-55 isopentenyl units) (R2180), EC 2.5.1.-
   2 H+_p+1 + isopentenyl diphosphate + trans,trans-Farnesyl diphosphate → diphosphate + Dehydrodolichol diphosphate  (cytoplasm)
   Genes: YALI1_C26036g [YALI1C26036g] or YALI1_D21543g [YALI1D21543g]
   MetaNetX MNXR173436

30. NO NAME (R2178)
   6.5 oxygen + Dehydrodolichol diphosphate → 3 H2O + 5 CO2 + Dolichyl diphosphate  (cytoplasm)

31. Geranyl-diphosphate:isopentenyl-diphosphate geranyltrans-transferase (R2179), EC 2.5.1.1, 2.5.1.10
   isopentenyl diphosphate + geranyl diphosphate → diphosphate + trans,trans-Farnesyl diphosphate  (cytoplasm)
   Genes: YALI1_D21022g [YALI1D21022g] or YALI1_E06759g [YALI1E06759g]
   Rhea 19361, 19362; KEGG R02003; MetaNetX MNXR198625

32. mevalonate kinase (ctp) (R554), EC 2.7.1.36
   CTP + (R)-mevalonate → CDP + (R)-5-phosphomevalonic acid  (cytoplasm)
   Genes: YALI1_B21004g [YALI1B21004g]
   MetaNetX MNXR188389

33. mevalonate kinase (gtp) (R555), EC 2.7.1.36
   GTP + (R)-mevalonate → GDP + (R)-5-phosphomevalonic acid  (cytoplasm)
   Genes: YALI1_B21004g [YALI1B21004g]
   MetaNetX MNXR188391

34. mevalonate kinase (UTP) (R556), EC 2.7.1.36
   UTP + (R)-mevalonate → UDP + (R)-5-phosphomevalonic acid  (cytoplasm)
   Genes: YALI1_B21004g [YALI1B21004g]
   MetaNetX MNXR188393

Genes: YALI1_C26036g, YALI1_D21543g, YALI1_E06759g, YALI1_D21022g, YALI1_E05731g, YALI1_F06018g, YALI1_B21004g, YALI1_F08363g, COBRAProtein569